SRR9275397.asm1 (Gibbons-Lab/2021_microbiome_course_data): Murein Recycling
Organism: an organism or community that the file does not name
28 reactions and 15 genes.
The model file names no subsystems; reactions are grouped by the subsystem or pathway that their identifiers have in BiGG, VMH, KEGG or MetaCyc, so a group may be only a fragment of its pathway.

reaction | equation | compartment | EC | gene rule | PMID
ALAALAD: D-alanine-D-alanine dipeptidase | D-Alanyl-D-alanine + H2O -> 2 D-Alanine | cytosol | 3.4.13.22 | k141_75_86 | -
ALAALAD_1: D alanine D alanine dipeptidase | D-Alanyl-D-alanine + H2O -> 2 D-Alanine | periplasm | 3.4.13.22 | - | -
LALGP: L-alanyl-gamma-L-glutamate peptidase | L-alanine-L-glutamate + H2O -> L-Alanine + L-Glutamate | cytosol | 3.4.13.18 | k141_134_245 or k141_69_32 | -
MDDEP2pp: Murein D,D-endopeptidase (murein3px4p) (periplasm) | H2O + Two disacharide linked murein units, tripeptide crosslinked tetrapeptide (A2pm->D-ala) (middle of chain) -> Two linked disacharide tetrapeptide and tripeptide murein units (uncrosslinked, middle of chain) | periplasm | - | k141_116_4 or k141_134_228 | -
MLTGY2pp: Murein lytic transglycosylase (murein4p3p) (periplasm) | Two linked disacharide tetrapeptide and tripeptide murein units (uncrosslinked, middle of chain) -> N-Acetyl-D-glucosamine(anhydrous)N-Acetylmuramyl-tripeptide + N-Acetyl-D-glucosamine(anhydrous)N-Acetylmuramyl-tetrapeptide | periplasm | - | k141_134_231 or k141_17_65 or k141_69_17 or k141_89_36 | -
AGM3Pt2pp: GlcNAc-anhMurNAc tripeptide transport in via proton symport (periplasm) | N-Acetyl-D-glucosamine(anhydrous)N-Acetylmuramyl-tripeptide [periplasm] + H+ [periplasm] -> N-Acetyl-D-glucosamine(anhydrous)N-Acetylmuramyl-tripeptide [cytosol] + H+ [cytosol] | several | - | k141_71_11 | -
AGM3PA: N-Acetyl-D-glucosamine(anhydrous)N-Acetylmuramyl-tripeptide amidase | N-Acetyl-D-glucosamine(anhydrous)N-Acetylmuramyl-tripeptide + H2O -> L-alanine-D-glutamate-meso-2,6-diaminoheptanedioate + N-Acetyl-D-glucosamine(anhydrous)N-Acetylmuramic acid | cytosol | - | k141_125_61 | -
UM3PL: UDP-N-acetylmuramate:L-alanyl-gamma-D-glutamyl-meso-diaminopimelate ligase | L-alanine-D-glutamate-meso-2,6-diaminoheptanedioate + ATP + UDP-N-acetylmuramate -> ADP + H+ + Phosphate + UDP-N-acetylmuramoyl-L-alanyl-D-gamma-glutamyl-meso-2,6-diaminopimelate | cytosol | - | k141_40_64 | -
AGMH: N-Acetyl-D-glucosamine(anhydrous)N-Acetylmuramyl beta -1,4-N-acetylglucosaminidase | N-Acetyl-D-glucosamine(anhydrous)N-Acetylmuramic acid + H2O -> N-Acetyl-D-glucosamine + 1,6-anhydrous-N-Acetylmuramate | cytosol | - | - | -
ACGAMK: N-acetylglucosamine kinase | N-Acetyl-D-glucosamine + ATP -> N-Acetyl-D-glucosamine 6-phosphate + ADP + H+ | cytosol | 2.7.1.59 | - | -
ANHMK: 1,6-anhydrous-N-Acetylmuramate kinase | 1,6-anhydrous-N-Acetylmuramate + ATP + H2O -> N-acetylmuramate 6-phosphate + ADP + H+ | cytosol | - | - | -
AGM3PH: N-Acetyl-D-glucosamine(anhydrous)N-Acetylmuramyl-tripeptide beta -1,4-N-acetylglucosaminidase | N-Acetyl-D-glucosamine(anhydrous)N-Acetylmuramyl-tripeptide + H2O -> N-Acetyl-D-glucosamine + 1,6-anhydrous-N-Acetylmuramyl-tripeptide | cytosol | - | - | -
AM3PA: Anhydrous-N-Acetylmuramyl-tripeptide amidase | 1,6-anhydrous-N-Acetylmuramyl-tripeptide + H2O -> L-alanine-D-glutamate-meso-2,6-diaminoheptanedioate + 1,6-anhydrous-N-Acetylmuramate | cytosol | - | k141_125_61 | -
AGM4PApp: N-Acetyl-D-glucosamine(anhydrous)N-Acetylmuramyl-tetrapeptide amidase (periplasm) | N-Acetyl-D-glucosamine(anhydrous)N-Acetylmuramyl-tetrapeptide + H2O -> L-alanine-D-glutamate-meso-2,6-diaminoheptanedioate-D-alanine + N-Acetyl-D-glucosamine(anhydrous)N-Acetylmuramic acid | periplasm | - | k141_125_61 | -
4PCPpp: Tetrapeptide L,D-carboxypeptidase (periplasm) | L-alanine-D-glutamate-meso-2,6-diaminoheptanedioate-D-alanine + H2O -> L-alanine-D-glutamate-meso-2,6-diaminoheptanedioate + D-Alanine | periplasm | - | k141_116_4 | -
AGMt2pp: GlcNAc-anhMurNAc transport in via proton symport (periplasm) | N-Acetyl-D-glucosamine(anhydrous)N-Acetylmuramic acid [periplasm] + H+ [periplasm] -> N-Acetyl-D-glucosamine(anhydrous)N-Acetylmuramic acid [cytosol] + H+ [cytosol] | several | - | k141_71_11 | -
AGM4PCPpp: N-Acetyl-D-glucosamine(anhydrous)N-Acetylmuramyl-tetrapeptide L,D-carboxypeptidase (periplasmic) | N-Acetyl-D-glucosamine(anhydrous)N-Acetylmuramyl-tetrapeptide + H2O -> D-Alanine + N-Acetyl-D-glucosamine(anhydrous)N-Acetylmuramyl-tripeptide | periplasm | - | k141_116_4 | -
AGM4Pt2pp: GlcNAc-anhMurNAc tetrapeptide transport in via proton symport (periplasm) | N-Acetyl-D-glucosamine(anhydrous)N-Acetylmuramyl-tetrapeptide [periplasm] + H+ [periplasm] -> N-Acetyl-D-glucosamine(anhydrous)N-Acetylmuramyl-tetrapeptide [cytosol] + H+ [cytosol] | several | - | k141_71_11 | -
AGM4PA: N-Acetyl-D-glucosamine(anhydrous)N-Acetylmuramyl-tetrapeptide amidase | N-Acetyl-D-glucosamine(anhydrous)N-Acetylmuramyl-tetrapeptide + H2O -> L-alanine-D-glutamate-meso-2,6-diaminoheptanedioate-D-alanine + N-Acetyl-D-glucosamine(anhydrous)N-Acetylmuramic acid | cytosol | - | k141_125_61 | -
UM4PL: UDP-N-acetylmuramate:L-alanyl-gamma-D-glutamyl-meso-diaminopimelate-D-alanine ligase | L-alanine-D-glutamate-meso-2,6-diaminoheptanedioate-D-alanine + ATP + UDP-N-acetylmuramate -> ADP + H+ + Phosphate + UDP-N-acetylmuramoyl-L-alanyl-D-gamma-glutamyl-meso-2,6-diaminopimelate-D-alanine | cytosol | - | k141_40_64 | -
UM4PCP: UDP-N-acetylmuramoyl-L-alanyl-D-gamma-glutamyl-meso-2,6-diaminopimelate-D-alanine L,D-carboxypeptidase | H2O + UDP-N-acetylmuramoyl-L-alanyl-D-gamma-glutamyl-meso-2,6-diaminopimelate-D-alanine -> D-Alanine + UDP-N-acetylmuramoyl-L-alanyl-D-gamma-glutamyl-meso-2,6-diaminopimelate | cytosol | - | - | -
MDDEP4pp: Murein D,D-endopeptidase (murein4px4px4p) (periplasm) | H2O + Three disacharide linked murein units (tetrapeptide crosslinked tetrapeptide (A2pm->D-ala) & tetrapeptide corsslinked tetrapeptide (A2pm->D-ala)) (middle of chain) -> Three disacharide linked murein units (tetrapeptide crosslinked tetrapeptide (A2pm->D-ala), one uncrosslinked tetrapaptide) (middle of chain) | periplasm | - | k141_116_4 or k141_134_228 | -
MLTGY4pp: Murein lytic transglycosylase (murein4px4p4p) (periplasm) | Three disacharide linked murein units (tetrapeptide crosslinked tetrapeptide (A2pm->D-ala), one uncrosslinked tetrapaptide) (middle of chain) -> N-Acetyl-D-glucosamine(anhydrous)N-Acetylmuramyl-tetrapeptide + Two disacharide linked murein units, tetrapeptide corsslinked tetrapeptide (A2pm->D-ala) (middle of chain) | periplasm | - | k141_134_231 or k141_17_65 or k141_69_17 or k141_89_36 | -
MDDEP1pp: Murein D,D-endopeptidase (murein4px4p) (periplasm) | H2O + Two disacharide linked murein units, tetrapeptide corsslinked tetrapeptide (A2pm->D-ala) (middle of chain) -> Two linked disacharide tetrapeptide murein units (uncrosslinked, middle of chain) | periplasm | - | k141_116_4 or k141_134_228 | -
MLTGY1pp: Murein lytic transglycosylase (murein4p4p) (periplasm) | Two linked disacharide tetrapeptide murein units (uncrosslinked, middle of chain) -> 2 N-Acetyl-D-glucosamine(anhydrous)N-Acetylmuramyl-tetrapeptide | periplasm | - | k141_134_231 or k141_17_65 or k141_69_17 or k141_89_36 | -
MLDEP1pp: Murein L,D-endopeptidase (murein3px3p) (periplasm) | H2O + Two disacharide linked murein units, tripeptide crosslinked tripeptide (A2pm->A2pm) (middle of chain) -> Two linked disacharide tripeptide murein units (uncrosslinked, middle of chain) | periplasm | - | k141_134_228 or k141_143_4 or k141_35_86 or k141_72_15 | -
MLTGY3pp: Murein lytic transglycosylase (murein3p3p) (periplasm) | Two linked disacharide tripeptide murein units (uncrosslinked, middle of chain) -> 2 N-Acetyl-D-glucosamine(anhydrous)N-Acetylmuramyl-tripeptide | periplasm | - | k141_134_231 or k141_17_65 or k141_69_17 or k141_89_36 | -
MLDEP2pp: Murein L,D-endopeptidase (murein5px3p) (periplasm) | H2O + Two disacharide linked murein units, pentapeptide corsslinked tripeptide (A2pm->A2pm) (middle of chain) -> Two linked disacharide pentapeptide and tripeptide murein units (uncrosslinked, middle of chain) | periplasm | - | k141_134_228 or k141_143_4 or k141_35_86 or k141_72_15 | -

Genes: k141_116_4, k141_125_61, k141_71_11, k141_75_86, k141_134_245, k141_69_32, k141_134_228, k141_143_4, k141_35_86, k141_72_15, k141_134_231, k141_17_65, k141_69_17, k141_89_36, k141_40_64